Path2Models BMID000000141077: Fatty acid elongation
Organism: Helicobacter bizzozeronii (strain CIII-1)
1 reaction and 1 gene.
The model assigns no subsystems; reactions are grouped by the KEGG pathway of their KEGG reaction, so a group may be only a fragment of its pathway. Arrows are two-way because the pipeline did not curate directions.

- CoA + 3-oxohexanoyl-CoA ⇌ acetyl-CoA(4-) + butanoyl-CoA in the intracellular. butanoyl-CoA:acetyl-CoA C-butanoyltransferase (EC 2.3.1.155, 2.3.1.16, 2.3.1.9), encoded by HBZC1_00380.